One subsystem of AGORA2 Streptococcus agalactiae BSU96, a genome-scale metabolic model of Streptococcus agalactiae BSU96, version 2.01: 24 reactions and 28 genes.

- Acetyl-CoA + L-homoserine ⇌ O-Acetyl-L-homoserine + CoA in the cytosol. homoserine O-trans-acetylase (EC 2.3.1.31), no gene assigned.
- O-Acetyl-L-homoserine + Reduced thioredoxin + thiosulfate(2-) ⇌ Acetate + H+ + L-homocysteine + Sulfite + Oxidized thioredoxin in the cytosol. O-Acetyl-L-homoserine acetate-lyase (EC 2.5.1.49), no gene assigned.
- O-Acetyl-L-serine + Reduced thioredoxin + thiosulfate(2-) ⇌ Acetate + L-cysteine + H+ + Sulfite + Oxidized thioredoxin in the cytosol. cysteine synthase (Thiosulfate) (EC 2.5.1.47), encoded by SAG0105_RS116170.
- L-cysteine + H2O → Hydrogen sulfide + Ammonium + Pyruvate in the cytosol. Cysteine Desulfhydrase (EC 4.4.1.1), encoded by SAG0105_RS115635.
- O-Acetyl-L-serine + Hydrogen sulfide → Acetate + L-cysteine + H+ in the cytosol. cysteine synthase (EC 2.5.1.47), encoded by 1154830.3.1071_5.peg.
- 3-Sulfolactate ⇌ H+ + Pyruvate + Sulfite in the cytosol. 3-sulfolactate bisulfite-lyase, encoded by SAG0105_RS116740 or WP_001116201.1.
- 3-mercaptopyruvate + Sulfite → Pyruvate + thiosulfate(2-) in the cytosol. 3-Mercaptopyruvate:Cyanide Sulfurtransferase (EC 2.8.1.2), encoded by SAG0105_RS116910 or WP_000009965.1.
- L-Methionine Sulfoxide + Reduced thioredoxin ⇌ H2O + L-methionine + Oxidized thioredoxin in the cytosol. L-methionine-S-oxide reductase, reversible (EC 1.8.4.13, 1.8.4.14), encoded by SAG0105_RS116615.
- ATP + H2O + L-methionine → S-Adenosyl-L-methionine + phosphate + Diphosphate in the cytosol. Methionine Adenosyltransferase (EC 2.5.1.6), encoded by SAG0105_RS120130.
- 5 Methyltetrahydropteroyltri L glutamate + S-Adenosyl-L-homocysteine + H+ ⇌ S-Adenosyl-L-methionine + Tetrahydropteroyltri L glutamate in the cytosol. Methyltransferase (EC 2.1.1.-), encoded by SAG0105_RS120535.
- 3 S-Adenosyl-L-methionine ⇌ 3 5-Methylthioadenosine + 4 H+ + Nicotianamine in the cytosol. S-adenosyl-L-methionine:S-adenosyl-L-methionine 3-amino-3-carboxypropyltransferase, encoded by SAG0105_RS116170.
- S-Adenosyl-L-methionine + L-homocysteine → S-Adenosyl-L-homocysteine + H+ + L-methionine in the cytosol. homocysteine S-methyltransferase (EC 2.1.1.10), encoded by 1154830.3.748.peg.
- S-Adenosyl-L-homocysteine + H2O ⇌ Adenosine + L-homocysteine in the cytosol. Adenosylhomocysteinase (EC 3.3.1.1), encoded by WP_000158744.1 or SAG0105_RS114100 or WP_000128170.1.
- L-homocysteine + L-serine → L-cystathionine + H2O in the cytosol. Cystathionine Beta-Synthase (EC 4.2.1.22), encoded by 1154830.3.1071_5.peg.
- L-cystathionine + H2O → L-homocysteine + Ammonium + Pyruvate in the cytosol. cystathionine b-lyase (EC 4.4.1.8), encoded by 1154830.3.1173_18.peg.
- L-homocysteine + S-Methyl-L-methionine → H+ + 2 L-methionine in the cytosol. Homocysteine Methyltransferase (EC 2.1.1.10), encoded by WP_000532340.1 or SAG0105_RS117690.
- 5-Methyltetrahydrofolate + L-homocysteine ⇌ H+ + L-methionine + 5,6,7,8-Tetrahydrofolate in the cytosol. 5-MethyltetrahydrofolateL-homocysteine S-methyltransferase (EC 2.1.1.13), no gene assigned.
- 5 Methyltetrahydropteroyltri L glutamate + L-homocysteine → L-methionine + Tetrahydropteroyltri L glutamate in the cytosol. 5 methyltetrahydropteroyltriglutamate homocysteine S methyltransferase (EC 2.1.1.14), encoded by 1154830.3.138_18.peg.
- S-Adenosyl-L-homocysteine + H2O ⇌ Adenine + S-Ribosyl-L-homocysteine in the cytosol. S-adenosylhomocysteine nucleosidase reversible (EC 3.2.2.9), encoded by SAG0105_RS120720 and SAG0105_RS120720.
- S-Ribosyl-L-homocysteine → 4,5-dihydroxy-2,3-pentanedione + L-homocysteine in the cytosol. S-ribosylhomocysteine cleavage enzyme (EC 4.4.1.21), encoded by SAG0105_RS116310 or WP_000159882.1.
- 3-Mercaptolactate + NAD+ ⇌ H+ + 3-mercaptopyruvate + NADH in the cytosol. 3-Mercaptolactate:NAD+ Oxidoreductase (EC 1.1.1.27), encoded by WP_000197055.1 or SAG0105_RS111895 or SAG0105_RS118210 or QOR44_RS04470 [WP_000127487.1].
- hydrogen cyanide + 3-mercaptopyruvate → H+ + Pyruvate + thiocyanate in the cytosol. 3-Mercaptopyruvate Sulfurtransferase (EC 2.8.1.2), encoded by SAG0105_RS116910 or WP_000009965.1.
- Acetyl-CoA + L-serine → O-Acetyl-L-serine + CoA in the cytosol. Serine acetyltransferase (EC 2.3.1.30), encoded by 1154830.3.703_1.peg.
- L-serine → Ammonium + Pyruvate in the cytosol. L-Serine Ammonia-Lyase Ec:4.3.1.17, encoded by SAG0105_RS119400 and SAG0105_RS119395.

Genes: SAG0105_RS120535, WP_000158744.1, SAG0105_RS114100, WP_000128170.1, SAG0105_RS120720, SAG0105_RS116170, SAG0105_RS115635, 1154830.3.1071_5.peg, 1154830.3.1173_18.peg, 1154830.3.748.peg, WP_000532340.1, SAG0105_RS117690, SAG0105_RS116910, WP_000009965.1, WP_000197055.1, SAG0105_RS111895, SAG0105_RS118210, QOR44_RS04470, SAG0105_RS120130, SAG0105_RS116615, 1154830.3.138_18.peg, SAG0105_RS116310, WP_000159882.1, 1154830.3.703_1.peg, SAG0105_RS116740, WP_001116201.1, SAG0105_RS119400, SAG0105_RS119395

Subsystem: Methionine and cysteine metabolism